filtered-Reactions.tbl (DriesClose/Validation-PaRMMoSaHN): bile acid 7alpha-dehydroxylation
Organism: an organism or community that the file does not name
4 reactions and 4 genes.

reaction | equation | compartment | EC | gene rule | PMID
BAI3OXO-OXRED-RXN | NAD + 3-dehydrocholoyl-CoA => H+ + NADH + 3-dehydro-delta4-choloyl-CoA | cytosol | 1.3.1.115 | BCPNCO_05510 or BCPNCO_17225 or BCPNCO_17415 | -
3-oxocholoyl-CoA 4-desaturase | NAD + 3-dehydrochenodeoxycholoyl-CoA <=> H+ + NADH + 7alpha-hydroxy-3-oxochol-4-en-24-oyl-CoA | cytosol | 1.3.1.115 | BCPNCO_05510 or BCPNCO_17225 or BCPNCO_17415 | -
rxn43871_c0 | H+ + NADH + 12-alpha-hydroxy-3 oxochol-4-enoate => NAD + (5beta,12alpha)-12-hydroxy-3-oxocholan-24-oate | cytosol | 1.3.1.114 | BCPNCO_18360 | -
3-dehydro-bile acid Δ4,6-reductase | H+ + NADH + 3-oxochol-4-en-24-oate-c0 => NAD + 3-Oxo-5beta-cholanate | cytosol | 1.3.1.114 | BCPNCO_18360 | -

Genes: BCPNCO_05510, BCPNCO_17225, BCPNCO_17415, BCPNCO_18360